One subsystem of Model Exported from COBRA Toolbox (hongzhonglu/yeast_GEM_multi_omics_analysis), a genome-scale metabolic model of Saccharomyces cerevisiae S288C: 108 reactions and 23 genes.

- 3-hexaprenyl-4,5-dihydroxybenzoic acid (s_0212) <-> 3-hexaprenyl-4,5-dihydroxybenzoic acid (s_0213) in the cytoplasm. 3-hexaprenyl-4,5-dihydroxybenzoate transport, no gene assigned.
- ADP (s_0394) + ATP (s_0437) <-> ADP (s_0397) + ATP (s_0434) in the cytoplasm. ADP/ATP transporter, encoded by PET9 [YBL030C] or AAC3 [YBR085W] or AAC1 [YMR056C].
- coenzyme A (s_0529) -> coenzyme A (s_0532) in the cytoplasm. coenzyme A transport, encoded by LEU5 [YHR002W].
- CMP (s_0528) + CTP (s_0539) + H+ (s_0794) -> CMP (s_0526) + CTP (s_0541) + H+ (s_0799) in the cytoplasm. CTP transport, encoded by RIM2 [YBR192W].
- CMP (s_0528) + CTP (s_0539) + 2 H+ (s_0794) -> CMP (s_0526) + CTP (s_0541) + 2 H+ (s_0799) in the cytoplasm. CTP/CMP antiport, encoded by RIM2 [YBR192W].
- (R)-lactate (s_0025) + H+ (s_0794) -> (R)-lactate (s_0027) + H+ (s_0799) in the cytoplasm. D-lactate transport, no gene assigned.
- (R)-lactate (s_0025) + pyruvate (s_1401) <-> (R)-lactate (s_0027) + pyruvate (s_1399) in the cytoplasm. D-lactate/pyruvate antiport, no gene assigned.
- iron(2+) (s_0924) -> iron(2+) (s_0926) in the cytoplasm. iron (II) transport, encoded by MRS3 [YJL133W] or MRS4 [YKR052C].
- isopentenyl diphosphate (s_0943) <-> isopentenyl diphosphate (s_0945) in the cytoplasm. isopentenyl diphosphate transport, no gene assigned.
- L-glutamate (s_0991) -> L-glutamate (s_0993) in the cytoplasm. L-glutamate transport, encoded by AGC1 [YPR021C].
- H+ (s_0794) + ornithine (s_1268) -> H+ (s_0799) + ornithine (s_1266) in the cytoplasm. ornithine transport, encoded by ORT1 [YOR130C].
- pentaprenyl diphosphate (s_1311) <-> pentaprenyl diphosphate (s_1313) in the cytoplasm. pentaprenyl diphosphate transport, no gene assigned.
- H+ (s_0794) + phosphate (s_1322) -> H+ (s_0799) + phosphate (s_1326) in the cytoplasm. phosphate transport, encoded by PIC2 [YER053C] or MIR1 [YJR077C].
- S-adenosyl-L-methionine (s_1416) <-> S-adenosyl-L-methionine (s_1419) in the cytoplasm. S-adenosyl-L-methionine transport, encoded by PET8 [YNL003C].
- fumarate (s_0727) + succinate (s_1458) -> fumarate (s_0725) + succinate (s_1460) in the cytoplasm. succinate-fumarate transport, encoded by SFC1 [YJR095W].
- TDP (s_1475) -> TDP (s_1477) in the cytoplasm. thiamine diphosphate transport, encoded by TPC1 [YGR096W].
- FMN (s_0716) + H+ (s_0794) + UMP (s_1547) + UTP (s_1559) -> FMN (s_0714) + H+ (s_0799) + UMP (s_1545) + UTP (s_1560) in the cytoplasm. UTP transport, encoded by RIM2 [YBR192W].
- 2 H+ (s_0794) + UMP (s_1547) + UTP (s_1559) -> 2 H+ (s_0799) + UMP (s_1545) + UTP (s_1560) in the cytoplasm. UTP/UMP antiport, encoded by RIM2 [YBR192W].
- 7-phospho-2-dehydro-3-deoxy-D-arabino-heptonic acid (s_0349) <-> 7-phospho-2-dehydro-3-deoxy-D-arabino-heptonic acid (s_0350) in the cytoplasm. 2-dehydro-3-deoxy-D-arabino-heptonate7-phohsphate transport, no gene assigned.
- 2-dehydropantoate (s_0149) <-> 2-dehydropantoate (s_0150) in the cytoplasm. 2-dehydropantoate transport, no gene assigned.
- 2-isopropylmalate (s_0162) <-> 2-isopropylmalate (s_0164) in the cytoplasm. 2-isopropylmalate transport, encoded by OAC1 [YKL120W].
- 2-methylbutanol (s_0169) <-> 2-methylbutanol (s_0171) in the cytoplasm. 2-methyl-1-butanol transport, no gene assigned.
- 2-methylbutanal (s_0166) <-> 2-methylbutanal (s_0168) in the cytoplasm. 2-methylbutanal transport, no gene assigned.
- isobutyraldehyde (s_0937) <-> isobutyraldehyde (s_0939) in the cytoplasm. 2-methylpropanal transport, no gene assigned.
- 2-oxobutanoate (s_0178) <-> 2-oxobutanoate (s_0179) in the cytoplasm. 2-oxobutanoate transporter, encoded by AQR1 [YNL065W] or JEN1 [YKL217W].
- 2-phenylethanol (s_0187) <-> 2-phenylethanol (s_0185) in the cytoplasm. 2-phenylethanol transport, no gene assigned.
- (2S)-2-isopropyl-3-oxosuccinate (s_0010) <-> (2S)-2-isopropyl-3-oxosuccinate (s_0011) in the cytoplasm. 3-carboxy-4-methyl-2-oxopentanoate transport, no gene assigned.
- (S)-3-methyl-2-oxopentanoate (s_0056) <-> (S)-3-methyl-2-oxopentanoate (s_0060) in the cytoplasm. 3-methyl-2-oxopentanoate transport, no gene assigned.
- 3-methylbutanal (s_0234) <-> 3-methylbutanal (s_0236) in the cytoplasm. 3-methylbutanal transport, no gene assigned. MetaNetX ID curated (PR #220)
- 3-hexaprenyl-4-hydroxybenzoic acid (s_0215) <-> 3-hexaprenyl-4-hydroxybenzoic acid (s_0216) in the cytoplasm. 3-octaprenyl-4-hydroxybenzoate transport, no gene assigned.
- 4-aminobenzoate (s_0271) <-> 4-aminobenzoate (s_0273) in the cytoplasm. 4-aminobenzoate transport, no gene assigned.
- 4-aminobutanal (s_0274) <-> 4-aminobutanal (s_0275) in the cytoplasm. 4-aminobutanal transport, no gene assigned.
- gamma-aminobutyrate (s_0734) <-> gamma-aminobutyrate (s_0738) in the cytoplasm. 4-aminobutyrate transport, no gene assigned.
- 4-hydroxy-2-oxoglutarate (s_0282) <-> 4-hydroxy-2-oxoglutarate (s_0283) in the cytoplasm. 4-hydroxy-2-oxoglutarate transport, no gene assigned.
- 4-hydroxybenzoate (s_0286) <-> 4-hydroxybenzoate (s_0287) in the cytoplasm. 4-hydroxybenzoate transport, no gene assigned.
- 5-aminolevulinate (s_0315) <-> 5-aminolevulinate (s_0317) in the cytoplasm. 5-aminolevulinate transport, no gene assigned.
- acetaldehyde (s_0361) <-> acetaldehyde (s_0359) in the cytoplasm. acetaldehyde transport, no gene assigned.
- adenine (s_0383) <-> adenine (s_0385) in the cytoplasm. adenine transport, no gene assigned.
- L-asparagine (s_0969) -> L-asparagine (s_0971) in the cytoplasm. asparagine transport, encoded by GNP1 [YDR508C].
- carbon dioxide (s_0456) <-> carbon dioxide (s_0460) in the cytoplasm. CO2 transport, no gene assigned.
- D-erythrose 4-phosphate (s_0551) <-> D-erythrose 4-phosphate (s_0552) in the cytoplasm. D-erythrose 4-phosphate transport, no gene assigned.
- 7,8-dihydroneopterin (s_0343) <-> 7,8-dihydroneopterin (s_0344) in the cytoplasm. dhnpt transport, no gene assigned.
- dihydrofolic acid (s_0625) <-> dihydrofolic acid (s_0626) in the cytoplasm. dihydrofolate transport, no gene assigned.
- 7,8-dihydropteroate (s_0347) <-> 7,8-dihydropteroate (s_0348) in the cytoplasm. dihydropteroate transport, no gene assigned. MetaNetX ID curated (PR #220)
- dihydroxyacetone phosphate (s_0632) <-> dihydroxyacetone phosphate (s_0629) in the cytoplasm. dihydroxyacetone phosphate transport, no gene assigned.
- ethanol (s_0680) <-> ethanol (s_0682) in the cytoplasm. ethanol transport, mitochondrial, no gene assigned.
- farnesyl diphosphate (s_0190) <-> farnesyl diphosphate (s_0191) in the cytoplasm. farnesyl diphosphate transport, no gene assigned.
- formate (s_0724) -> formate (s_0722) in the cytoplasm. formate transport, no gene assigned.
- glycerol 3-phosphate (s_0767) <-> glycerol 3-phosphate (s_0770) in the cytoplasm. glycerol-3-phosphate shuttle, no gene assigned.
- L-glycine (s_1003) <-> L-glycine (s_1005) in the cytoplasm. glycine transport, encoded by YMC1 [YPR058W].
- glycolaldehyde (s_0775) <-> glycolaldehyde (s_0777) in the cytoplasm. glycoaldehyde transport, no gene assigned.
- guanine (s_0787) <-> guanine (s_0789) in the cytoplasm. guanine transport, no gene assigned.
- guanosine (s_0790) -> guanosine (s_0792) in the cytoplasm. guanosine transport, no gene assigned.
- 3-hydroxy-3-methylglutaryl-CoA (s_0218) <-> 3-hydroxy-3-methylglutaryl-CoA (s_0221) in the cytoplasm. hydroxymethylglutaryl-CoA transport, no gene assigned.
- indol-3-ylacetaldehyde (s_0850) <-> indol-3-ylacetaldehyde (s_0852) in the cytoplasm. indole-3-acetaldehyde transport, no gene assigned.
- indole-3-acetate (s_0853) <-> indole-3-acetate (s_0854) in the cytoplasm. indole-3-acetate transport, no gene assigned.
- isoamylol (s_0929) <-> isoamylol (s_0931) in the cytoplasm. isoamyl alcohol transport, no gene assigned.
- isobutanol (s_0932) <-> isobutanol (s_0934) in the cytoplasm. isobutyl alcohol transport, no gene assigned.
- L-alanine (s_0957) -> L-alanine (s_0955) in the cytoplasm. L-alanine transport, no gene assigned.
- erythro-4-hydroxy-L-glutamic acid (s_0677) <-> erythro-4-hydroxy-L-glutamic acid (s_0678) in the cytoplasm. L-erythro-4-hydroxyglutamate transport, no gene assigned.
- L-isoleucine (s_1018) -> L-isoleucine (s_1016) in the cytoplasm. L-isoleucine transport, no gene assigned.
- L-proline (s_1035) <-> L-proline (s_1037) in the cytoplasm. L-proline transport, no gene assigned.
- L-methionine (s_1031) -> L-methionine (s_1029) in the cytoplasm. methionine transport, encoded by GNP1 [YDR508C].
- ammonium (s_0419) <-> ammonium (s_0421) in the cytoplasm. NH3 transport, no gene assigned.
- oxygen (s_1275) <-> oxygen (s_1278) in the cytoplasm. O2 transport, no gene assigned.
- pantetheine 4'-phosphate (s_1307) <-> pantetheine 4'-phosphate (s_1308) in the cytoplasm. panthetheine 4'-phosphate transport, no gene assigned.
- phenylacetaldehyde (s_1318) <-> phenylacetaldehyde (s_1320) in the cytoplasm. phenylacetaldehyde transport, no gene assigned.
- L-phenylalanine (s_1032) -> L-phenylalanine (s_1034) in the cytoplasm. phenylalanine transport, no gene assigned.
- protoporphyrinogen (s_1384) <-> protoporphyrinogen (s_1385) in the cytoplasm. protoporphyrinogen IX transport, no gene assigned.
- PRPP (s_1386) <-> PRPP (s_1387) in the cytoplasm. PRPP transport, no gene assigned.
- diphosphate (s_0633) <-> diphosphate (s_0636) in the cytoplasm. pyrophosphate transport, no gene assigned.
- quinolinate (s_1403) <-> quinolinate (s_1404) in the cytoplasm. quinolinate transport, no gene assigned.
- riboflavin (s_1405) -> riboflavin (s_1407) in the cytoplasm. riboflavin transport, no gene assigned.
- S-adenosyl-L-homocysteine (s_1413) <-> S-adenosyl-L-homocysteine (s_1415) in the cytoplasm. S-adenosyl-L-homocysteine transport, no gene assigned.
- L-serine (s_1039) <-> L-serine (s_1042) in the cytoplasm. serine transport, encoded by GNP1 [YDR508C].
- L-threonine (s_1045) -> L-threonine (s_1047) in the cytoplasm. threonine transport, encoded by GNP1 [YDR508C].
- L-tryptophan (s_1048) -> L-tryptophan (s_1050) in the cytoplasm. tryptophan transport, no gene assigned.
- tryptophol (s_1529) <-> tryptophol (s_1531) in the cytoplasm. tryptophol transport, no gene assigned.
- L-tyrosine (s_1051) -> L-tyrosine (s_1053) in the cytoplasm. tyrosine transport, no gene assigned.
- L-valine (s_1056) <-> L-valine (s_1058) in the cytoplasm. valine transport, no gene assigned.
- H2O (s_0803) <-> H2O (s_0807) in the cytoplasm. water diffusion, no gene assigned.
- H+ (s_0794) -> H+ (s_0799) in the cytoplasm. proton leak, no gene assigned.
- heme a (s_0811) <-> heme a (s_3714) in the cytoplasm. heme a transport, no gene assigned.
- N-acetyl-L-glutamate (s_4173) <-> N-acetyl-L-glutamate (s_1192) in the cytoplasm. N-acetyl-L-glutamate transport, no gene assigned. added after the Biolog update (PR #149); N-acetyl-L-glutamate_N Source
- H+ (s_0794) + nicotinate (s_1219) <-> H+ (s_0799) + nicotinate (s_1221) in the cytoplasm. nicotinate transport, no gene assigned.
- ATP + H2O + propionyl-CoA -> ADP + H+ + phosphate + propionyl-CoA in the cytoplasm. propionyl-CoA transport, no gene assigned. added after Gapfilling (PR #185); unknown transporter
- oleate (s_1260) <-> oleate (s_3677) in the cytoplasm. oleate transport, no gene assigned.
- L-glutamine (s_0999) <-> L-glutamine (s_3755) in the cytoplasm. L-glutamine transport, no gene assigned.
- O-acetyl-L-serine (s_1234) <-> O-acetyl-L-serine (s_3905) in the cytoplasm. O-acetyl-L-serine transport, no gene assigned.
- hydrogen sulfide (s_0841) <-> hydrogen sulfide (s_3906) in the cytoplasm. hydrogen sulfide transport, no gene assigned.
- H+ (s_0794) + L-cysteinylglycine (s_0983) <-> H+ (s_0799) + L-cysteinylglycine (s_3925) in the cytoplasm. L-cysteinylglycine transport, no gene assigned.
- thiosulfate (s_4113) <-> thiosulfate (s_4010) in the cytoplasm. thiosulfate transport, no gene assigned.
- sulphite (s_1469) <-> sulphite (s_4011) in the cytoplasm. sulphite transport, no gene assigned.
- ethyl hexanoate (s_4212) <-> ethyl hexanoate (s_4221) in the cytoplasm. ethyl hexanoate transport, mitochondrial, no gene assigned. added for FA ester pathways (PR #190)
- ethyl octanoate (s_4214) <-> ethyl octanoate (s_4222) in the cytoplasm. ethyl octanoate transport, mitochondrial, no gene assigned. added for FA ester pathways (PR #190)
- ethyl butanoate (s_4216) <-> ethyl butanoate (s_4223) in the cytoplasm. ethyl butanoate transport, mitochondrial, no gene assigned. added for FA ester pathways (PR #190)
- hexyl acetate (s_4218) -> hexyl acetate (s_4224) in the cytoplasm. hexyl acetate transport, mitochondrial, no gene assigned. added for FA ester pathways (PR #190)
- ethyl decanoate (s_4220) -> ethyl decanoate (s_4225) in the cytoplasm. ethyl decanoate transport, mitochondrial, no gene assigned. added for FA ester pathways (PR #190)
- ethyl acetate (s_4231) -> ethyl acetate (s_0685) in the cytoplasm. ethyl acetate transport, mitochondrial, no gene assigned. added for FA ester pathways (PR #190)
- propanol (s_4235) <-> propanol (s_4233) in the cytoplasm. 1-propyl alcohol transport, mitochondrial, no gene assigned. added for FA ester pathways (PR #190)
- methionol (s_4241) <-> methionol (s_4239) in the cytoplasm. methionol transport, mitochondrial, no gene assigned. added for FA ester pathways (PR #190)
- tyrosol (s_4247) <-> tyrosol (s_4245) in the cytoplasm. tyrosol transport, mitochondrial, no gene assigned. added for FA ester pathways (PR #190)
- ethyl propionate (s_4253) <-> ethyl propionate (s_4261) in the cytoplasm. ethyl propionate transport, mitochondrial, no gene assigned. added for FA ester pathways (PR #190)
- H+ (s_0794) + polyphosphate (s_4018) <-> H+ (s_0799) + polyphosphate (s_4291) in the cytoplasm. polyphosphate transport, c-m, no gene assigned. Volatile esters and polyphosphate curation (PR #337)
- 2-oxoadipic acid (s_0177) + 2-oxoglutarate (s_0180) <-> 2-oxoadipic acid (s_0176) + 2-oxoglutarate (s_0182) in the cytoplasm. 2-oxoadipate and 2-oxoglutarate transport, encoded by ODC2 [YOR222W] or ODC1 [YPL134C].
- 2-oxoglutarate (s_0180) + citrate (s_0524) <-> 2-oxoglutarate (s_0182) + citrate (s_0522) in the cytoplasm. AKG transporter, mitochonrial, encoded by YHM2 [YMR241W].
- (S)-malate (s_0066) + 2-oxoglutarate (s_0182) -> (S)-malate (s_0068) + 2-oxoglutarate (s_0180) in the cytoplasm. oxoglutarate/malate exchange, encoded by ODC2 [YOR222W] or ODC1 [YPL134C].
- citrate (s_0522) + phosphoenolpyruvate (s_1361) <-> citrate (s_0524) + phosphoenolpyruvate (s_1360) in the cytoplasm. citrate transport, encoded by CTP1 [YBR291C].

Genes: ODC2, ODC1, PET9, AAC3, AAC1, YHM2, CTP1, LEU5, RIM2, MRS3, MRS4, AGC1, ORT1, PIC2, MIR1, PET8, SFC1, TPC1, OAC1, AQR1, JEN1, GNP1, YMC1

Subsystem: Transport [c, m]